One subsystem of AGORA2 Cutibacterium acnes J139, a genome-scale metabolic model of Cutibacterium acnes J139, version 2.01: 17 reactions and 26 genes.

1. aspartate kinase, irreversible
   L-aspartate + ATP → 4-Phospho-L-aspartate + ADP  (cytosol)
   Genes: 679194.3.1767.peg

2. aspartate-semialdehyde dehydrogenase, EC 1.2.1.11
   L-Aspartate 4-semialdehyde + Nicotinamide adenine dinucleotide phosphate + hydrogenphosphate ⇌ 4-Phospho-L-aspartate + proton + Nicotinamide adenine dinucleotide phosphate - reduced  (cytosol)
   Genes: 679194.3.375_2.peg

3. choline dehydrogenase, EC 1.1.1.-, 1.1.1.1
   Choline + Nicotinamide adenine dinucleotide → betaine aldehyde + proton + Nicotinamide adenine dinucleotide - reduced  (cytosol)
   Genes: HMPREF9206_RS09905 or WP_032504751.1 or WP_032499880.1 or HMPREF9206_RS05905

4. homoserine dehydrogenase (NADH), EC 1.1.1.3
   L-homoserine + Nicotinamide adenine dinucleotide ⇌ L-Aspartate 4-semialdehyde + proton + Nicotinamide adenine dinucleotide - reduced  (cytosol)
   Genes: 679194.3.740.peg

5. homoserine dehydrogenase (NADPH), EC 1.1.1.3
   L-homoserine + Nicotinamide adenine dinucleotide phosphate ⇌ L-Aspartate 4-semialdehyde + proton + Nicotinamide adenine dinucleotide phosphate - reduced  (cytosol)
   Genes: 679194.3.740.peg

6. homoserine kinase, EC 2.7.1.39
   ATP + L-homoserine → ADP + proton + O-phosphonato-L-homoserine(2-)  (cytosol)
   Genes: 679194.3.742_6.peg

7. Threonine Synthase, EC 4.2.3.1
   Water + O-phosphonato-L-homoserine(2-) → hydrogenphosphate + L-threonine  (cytosol)
   Genes: 679194.3.741.peg

8. L-threonine dehydrogenase, EC 1.1.1.103
   Nicotinamide adenine dinucleotide + L-threonine → L-2-amino-3-oxobutanoic acid + proton + Nicotinamide adenine dinucleotide - reduced  (cytosol)
   Genes: 679194.3.461.peg

9. glycine C-acetyltransferase, EC 2.3.1.29
   Acetyl-CoA + Glycine ⇌ L-2-amino-3-oxobutanoic acid + Coenzyme A  (cytosol)
   Genes: 679194.3.462_4.peg

10. O-carbamoyl-L-serine ammonia-lyase (decarboxylating; pyruvate-forming)
   Water + proton + O-Carbamoyl-L-serine ⇌ Carbon dioxide + 2 Ammonium + Pyruvate  (cytosol)
   Genes: WP_032499882.1

11. 3-Phospho-D-glycerateNAD+ 2-oxidoreductase, EC 1.1.1.95
   3-Phospho-D-glycerate + Nicotinamide adenine dinucleotide ⇌ 3-phosphonatooxypyruvate(3-) + proton + Nicotinamide adenine dinucleotide - reduced  (cytosol)
   Genes: 679194.3.1411.peg or 679194.3.440.peg or 679194.3.47.peg or 679194.3.728.peg

12. Phosphoserine Transaminase, EC 2.6.1.52
   3-phosphonatooxypyruvate(3-) + L-glutamate → 2-Oxoglutarate + O-Phospho-L-serine  (cytosol)
   Genes: 679194.3.540_2.peg

13. Phosphoserine Phosphatase (L-Serine), EC 3.1.3.3
   Water + O-Phospho-L-serine → hydrogenphosphate + L-serine  (cytosol)
   Genes: 679194.3.1690_4.peg

14. Glycine Hydroxymethyltransferase, Reversible, EC 2.1.2.1
   L-serine + 5,6,7,8-Tetrahydrofolate ⇌ Glycine + Water + 5,10-Methylenetetrahydrofolate  (cytosol)
   Genes: 679194.3.429.peg

15. glycine-cleavage complex, EC 1.4.4.2
   Glycine + proton + Lipoylprotein → S-Aminomethyldihydrolipoylprotein + Carbon dioxide  (cytosol)
   Genes: HMPREF9206_RS04585

16. glycine cleavage complex, EC 2.1.2.10
   S-Aminomethyldihydrolipoylprotein + 5,6,7,8-Tetrahydrofolate → Dihydrolipolprotein + 5,10-Methylenetetrahydrofolate + Ammonium  (cytosol)
   Genes: ((HMPREF9206_RS05950 or HMPREF9206_RS04590) and HMPREF9206_RS04595) or (WP_002514751.1 or HMPREF9206_RS01110)

17. glycine-cleavage complex, EC 1.8.1.4
   Dihydrolipolprotein + Nicotinamide adenine dinucleotide → proton + Lipoylprotein + Nicotinamide adenine dinucleotide - reduced  (cytosol)
   Genes: HMPREF9206_RS01240 or (HMPREF9206_RS04585 and (HMPREF9206_RS05950 or HMPREF9206_RS04590)) or (unknown gene and (HMPREF9206_RS04590 or HMPREF9206_RS05950) and unknown gene)

Subsystem: Glycine, serine, alanine, and threonine metabolism